D-Alanine metabolism in Meiothermus ruber (strain ATCC 35948 / DSM 1279 / VKM B-1258 / 21)
Subsystem of Path2Models BMID000000140705, a genome-scale metabolic model of Meiothermus ruber (strain ATCC 35948 / DSM 1279 / VKM B-1258 / 21). It holds 3 reactions and 5 genes.
The model assigns no subsystems; reactions are grouped by the KEGG pathway of their KEGG reaction, so a group may be only a fragment of its pathway. Arrows are two-way because the pipeline did not curate directions.

- H(+) + D-alanyl-D-alanine + ADP + phosphate ⇌ 2 D-alanine zwitterion + ATP in the intracellular. D-alanine:D-alanine ligase (ADP-forming) (EC 6.3.2.4), encoded by Mrub_0337 or MetaCyc_GI6U_342_MONOMER.
- pyruvate + D-glutamate ⇌ D-alanine zwitterion + 2-oxoglutarate in the intracellular. D-Alanine:2-oxoglutarate aminotransferase (EC 2.6.1.21), encoded by Mrub_2355.
- D-alanine zwitterion ⇌ L-alanine zwitterion in the intracellular. alanine racemase (EC 5.1.1.1), encoded by Mrub_0203 or MetaCyc_GI6U_204_MONOMER.

Genes: Mrub_0337, MetaCyc_GI6U_342_MONOMER, Mrub_2355, Mrub_0203, MetaCyc_GI6U_204_MONOMER